Pathway: Two-component system - Aeromonas sp. CU5
KEGG pathway aem02020
Organism: Aeromonas sp. CU5 (Prokaryotes > Bacteria > other Gammaproteobacteria > Aeromonas)
Projected from a reference pathway through KEGG orthologs, so not all of it need apply to this organism.
Class: Environmental Information Processing > Signal transduction

Interactions and regulation (reference wiring, genes placed by orthology)
* Orthophosphate is linked to phoR (relation type not given).
* phoR activates phoB by phosphorylation.
* phoB induces expression of CK911_04225 [ALP]/CK911_04230 [ALP].
* Magnesium cation is linked to CK911_02560 [phoQ] (relation type not given).
* CK911_02560 [phoQ] activates CK911_02565 [phoP] by phosphorylation.
* Polymyxin B is linked to CK911_02560 [phoQ] (relation type not given).
* Potassium cation is linked to CK911_18325 [envZ] (relation type not given).
* CK911_18325 [envZ] activates CK911_18320 [ompR] by phosphorylation.
* CK911_00985 [rstB] activates CK911_00980 [rstA] by phosphorylation.
* CK911_16530 [cpxA] activates CK911_16525 [cpxR] by phosphorylation.
* CK911_17145 [creC] activates CK911_17140 [creB] by phosphorylation.
* L-Noradrenaline/L-Adrenaline activates CK911_12245 [qseC].
* CK911_12245 [qseC] activates CK911_12240 [qseB] by phosphorylation.
* CK911_12240 [qseB] induces expression of CK911_04445 [fliC]/CK911_04450 [fliC]/CK911_14985 [fliC], CK911_10695 [fliA]/CK911_14945 [fliA] and motC group (motC, motA, CK911_00205 [motA], CK911_08815 [motA]).
* Potassium cation activates CK911_17365 [kdpD].
* CK911_17365 [kdpD] activates CK911_17360 [kdpE] by phosphorylation.
* CK911_17360 [kdpE] induces expression of CK911_17380 [kdpA] and kdpB.
* L-Noradrenaline/L-Adrenaline is linked to CK911_12245 [qseC] (relation type not given).

Genes
* phoR (CK911_11390): two-component system sensor histidine kinase PhoR [K07636; EC 2.7.13.3]
* phoB (CK911_11395): phosphate regulon transcriptional regulatory protein PhoB [K07657]
* CK911_04225: alkaline phosphatase [K01077; EC 3.1.3.1]
* CK911_04230: alkaline phosphatase [K01077; EC 3.1.3.1]
* CK911_11385: phosphate-binding protein [K02040]
* CK911_02560: histidine kinase [K07637; EC 2.7.13.3]
* CK911_02565: DNA-binding response regulator [K07660]
* CK911_18325: two-component system sensor histidine kinase EnvZ [K07638; EC 2.7.13.3]
* CK911_18320: two-component system response regulator OmpR [K07659]
* CK911_16530: histidine kinase [K07640; EC 2.7.13.3]
* CK911_16525: DNA-binding response regulator [K07662]
* CK911_00985: two-component system sensor histidine kinase RstB [K07639; EC 2.7.13.3]
* CK911_00980: two-component system response regulator RstA [K07661]
* CK911_17145: two-component system sensor histidine kinase CreC [K07641; EC 2.7.13.3]
* CK911_17140: two-component system response regulator CreB [K07663]
* CK911_09855: secretion protein HlyD [K07810]
* CK911_09845: efflux transporter periplasmic adaptor subunit [K07798]
* CK911_09850: CusA/CzcA family heavy metal efflux RND transporter [K07787]
* CK911_15935: protein-methionine-sulfoxide reductase catalytic subunit MsrP [K07147; EC 1.8.-.-]
* CK911_15930: protein-methionine-sulfoxide reductase heme-binding subunit MsrQ [K17247]
* CK911_12245: two-component sensor histidine kinase [K07645; EC 2.7.13.3]
* CK911_12240: DNA-binding response regulator [K07666]
* CK911_04445: flagellin [K02406]
* CK911_04450: flagellin [K02406]
* CK911_14985: Lateral flagellin [K02406]
* CK911_10695: RNA polymerase sigma factor FliA [K02405]
* CK911_14945: FliA/WhiG family RNA polymerase sigma factor [K02405]
* CK911_00205: flagellar motor protein PomA [K02556]
* CK911_08815: chemotaxis protein MotA [K02556]
* motC (CK911_10670): flagellar motor protein [K02556]
* motA (CK911_14940): flagellar motor stator protein MotA [K02556]
* CK911_17365: sensor histidine kinase [K07646; EC 2.7.13.3]
* CK911_17360: DNA-binding response regulator [K07667]
* CK911_17380: potassium-transporting ATPase subunit KdpA [K01546]
* kdpB (CK911_17375): K(+)-transporting ATPase subunit [K01547; EC 7.2.2.6]
* CK911_17370: potassium-transporting ATPase subunit
